One subsystem of Bifidobacterium longum infantis ATCC 15697 (SysBioengLab/iLR578), a genome-scale metabolic model of Bifidobacterium longum subsp. infantis: 9 reactions and 10 genes.

1. D-Fructose 1-Phosphate D-Glyceraldehyde-3-Phosphate-Lyase, EC 4.1.2.13
   D-Fructose 1-phosphate <=> Dihydroxyacetone phosphate + D-Glyceraldehyde  (cytoplasm)
   Genes: Blon_0120

2. Hexokinase (D-Mannose:ATP), EC 2.7.1.1, 2.7.1.7
   ATP + D-Mannose => ADP + H+ + D-Mannose 6-phosphate  (cytoplasm)

3. Hexokinase (D-Fructose:ATP), EC 2.7.1.1, 2.7.1.4
   ATP + D-Fructose => ADP + D-Fructose 6-phosphate + H+  (cytoplasm)

4. D-Fructose-6-phosphate D-erythrose-4-phosphate-lyase, EC 4.1.2.22
   D-Fructose 6-phosphate + phosphate => Acetyl phosphate + D-Erythrose 4-phosphate + H2O  (cytoplasm)
   Genes: Blon_1722

5. L-Fucose mutarotase
   L-fucose => L-Fuco-Beta-pyranose  (cytoplasm)
   Genes: Blon_2305 or Blon_2337

6. L-Fucose dehydrogenase
   NAD+ + L-Fuco-Beta-pyranose => H+ + NADH + L-Fucono-1,4-lactone  (cytoplasm)
   Genes: Blon_2308 or Blon_2339

7. L-Fuconolactone hydrolase
   H2O + L-Fucono-1,4-lactone => L-Fuconate  (cytoplasm)
   Genes: Blon_2306

8. L-fuconate dehydratase
   L-Fuconate => H2O + 2-Keto-3-Deoxy-L-Fuconate  (cytoplasm)
   Genes: Blon_2309 or Blon_2340

9. 2-Keto-3-Deoxy-L-Fuconate aldolase
   2-Keto-3-Deoxy-L-Fuconate => (S)-lactaldehyde + pyruvate  (cytoplasm)
   Genes: Blon_2338

Subsystem: Fructose and mannose metabolism